bin51.fa_assembly.RAST.mdl (vicru93/Community-scale-metabolic-modelling-in-AD): Glycine, serine and threonine metabolism
Organism: an organism or community that the file does not name
13 reactions and 32 genes.
The model file names no subsystems; reactions are grouped by the subsystem or pathway that their identifiers have in BiGG, VMH, KEGG or MetaCyc, so a group may be only a fragment of its pathway.

1. ATP:L-aspartate 4-phosphotransferase (rxn00337_c0), EC 2.7.2.4
   ATP + L-Aspartate ⇌ ADP + 4-Phospho-L-aspartate  (cytosol)
   Genes: bin51.fa_assembly.RAST.CDS.1180_mRNA and bin51.fa_assembly.RAST.CDS.1180

2. L-Aspartate-4-semialdehyde:NADP+ oxidoreductase (phosphorylating) (rxn01643_c0), EC 1.2.1.11
   NADPH + H+ + 4-Phospho-L-aspartate → NADP + Phosphate + L-Aspartate4-semialdehyde  (cytosol)
   Genes: bin51.fa_assembly.RAST.CDS.2789 and bin51.fa_assembly.RAST.CDS.1402 and bin51.fa_assembly.RAST.CDS.2789_mRNA and bin51.fa_assembly.RAST.CDS.1402_mRNA

3. L-Homoserine:NAD+ oxidoreductase (rxn01301_c0), EC 1.1.1.3
   NADH + H+ + L-Aspartate4-semialdehyde → L-Homoserine + NAD  (cytosol)

4. ATP:L-homoserine O-phosphotransferase (rxn01300_c0), EC 2.7.1.39
   ATP + L-Homoserine → ADP + H+ + O-Phospho-L-homoserine  (cytosol)

5. O-phospho-L-homoserine phosphate-lyase (adding water;L-threonine-forming) (rxn01069_c0), EC 4.2.3.1, 4.2.99.2
   H2O + O-Phospho-L-homoserine → Phosphate + L-Threonine  (cytosol)
   Genes: bin51.fa_assembly.RAST.CDS.3505_mRNA and bin51.fa_assembly.RAST.CDS.3505

6. O-phospho-L-serine phosphohydrolase (rxn00420_c0), EC 3.1.3.3
   H2O + phosphoserine → Phosphate + L-Serine  (cytosol)
   Genes: bin51.fa_assembly.RAST.CDS.3342_mRNA and bin51.fa_assembly.RAST.CDS.861 and bin51.fa_assembly.RAST.CDS.3342 and bin51.fa_assembly.RAST.CDS.862 and bin51.fa_assembly.RAST.CDS.862_mRNA and bin51.fa_assembly.RAST.CDS.861_mRNA

7. 5,10-Methylenetetrahydrofolate:glycine hydroxymethyltransferase (rxn00692_c0), EC 2.1.2.1
   H2O + Glycine + 5-10-Methylenetetrahydrofolate ⇌ L-Serine + Tetrahydrofolate  (cytosol)
   Genes: bin51.fa_assembly.RAST.CDS.1124_mRNA and bin51.fa_assembly.RAST.CDS.1124

8. L-Serine:glyoxylate aminotransferase (rxn00424_c0), EC 2.6.1.45
   Glyoxalate + L-Serine ⇌ Glycine + Hydroxypyruvate  (cytosol)
   Genes: bin51.fa_assembly.RAST.CDS.570 and bin51.fa_assembly.RAST.CDS.570_mRNA

9. L-serine hydro-lyase [adding 1-C-(indol-3-yl)glycerol 3-phosphate; L-tryptophan and glyceraldehyde-3-phosphate-forming] (rxn01964_c0), EC 4.2.1.20
   L-Serine + Indoleglycerol phosphate → H2O + L-Tryptophan + Glyceraldehyde3-phosphate  (cytosol)
   Genes: bin51.fa_assembly.RAST.CDS.4159 and bin51.fa_assembly.RAST.CDS.3538_mRNA and bin51.fa_assembly.RAST.CDS.3538 and bin51.fa_assembly.RAST.CDS.4159_mRNA

10. S-aminomethyldihydrolipoylprotein:(6S)-tetrahydrofolate aminomethyltransferase (ammonia-forming) (rxn06600_c0), EC 2.1.2.10
   Tetrahydrofolate + S-Aminomethyldihydrolipoylprotein → NH3 + 5-10-Methylenetetrahydrofolate + Dihydrolipolprotein  (cytosol)
   Genes: bin51.fa_assembly.RAST.CDS.1949_mRNA and bin51.fa_assembly.RAST.CDS.1949

11. 3-Phospho-D-glycerate:NAD+ 2-oxidoreductase (rxn01101_c0), EC 1.1.1.95
   NAD + 3-Phosphoglycerate ⇌ NADH + H+ + 3-Phosphonooxypyruvate  (cytosol)
   Genes: bin51.fa_assembly.RAST.CDS.4229 and bin51.fa_assembly.RAST.CDS.4229_mRNA

12. 3-Phosphoserine:2-oxoglutarate aminotransferase (rxn02914_c0), EC 2.6.1.52
   2-Oxoglutarate + phosphoserine ⇌ L-Glutamate + 3-Phosphonooxypyruvate  (cytosol)
   Genes: bin51.fa_assembly.RAST.CDS.2897_mRNA and bin51.fa_assembly.RAST.CDS.2897

13. choline dehydrogenase (rxn10770_c0), EC 1.1.1.1
   NAD + Choline ⇌ NADH + H+ + Betaine aldehyde  (cytosol)
   Genes: bin51.fa_assembly.RAST.CDS.2323_mRNA and bin51.fa_assembly.RAST.CDS.2323 and bin51.fa_assembly.RAST.CDS.2627_mRNA and bin51.fa_assembly.RAST.CDS.2627